Cardiolipin Biosynthesis CL(16:0/17:0/17:0/i-19:0) (SMP0223796)

Organism: Homo sapiens
Category: Metabolite Pathway / Metabolic

Summary:
Cardiolipin (CL) is an important component of the inner mitochondrial membrane where it constitutes about 20% of the total lipid composition. It is essential for the optimal function of numerous enzymes that are involved in mitochondrial energy metabolism (Wikipedia). Cardiolipin biosynthesis occurs mainly in the mitochondria, but there also exists an alternative synthesis route for CDP-diacylglycerol that takes place in the endoplasmic reticulum. This second route may supplement this pathway. All membrane-localized enzymes are coloured dark green in the image. First, dihydroxyacetone phosphate (or glycerone phosphate) from glycolysis is used by the cytosolic enzyme glycerol-3-phosphate dehydrogenase [NAD(+)] to synthesize sn-glycerol 3-phosphate. Second, the mitochondrial outer membrane enzyme glycerol-3-phosphate acyltransferase esterifies an acyl-group to the sn-1 position of sn-glycerol 3-phosphate to form 1-acyl-sn-glycerol 3-phosphate (lysophosphatidic acid or LPA). Third, the enzyme 1-acyl-sn-glycerol-3-phosphate acyltransferase converts LPA into phosphatidic acid (PA or 1,2-diacyl-sn-glycerol 3-phosphate) by esterifying an acyl-group to the sn-2 position of the glycerol backbone. PA is then transferred to the inner mitochondrial membrane to continue cardiolipin synthesis. Fourth, magnesium-dependent phosphatidate cytidylyltransferase catalyzes the conversion of PA into CDP-diacylglycerol. Fifth, CDP-diacylglycerol--glycerol-3-phosphate 3-phosphatidyltransferase synthesizes phosphatidylglycerophosphate (PGP). Sixth, phosphatidylglycerophosphatase and protein-tyrosine phosphatase dephosphorylates PGP to form phosphatidylglycerol (PG). Last, cardiolipin synthase catalyzes the synthesis of cardiolipin by transferring a phosphatidyl group from a second CDP-diacylglycerol to PG. It requires a divalent metal cation cofactor.

References:
PMID 16678169, PMID 21173190, PMID 22409430, PMID 16460752, PMID 24549054, PMID 7772607, PMID 14702039, PMID 17974005